16bestgem Ectocarpus sp6 SP: L-arginine biosynthesis III (via N-acetyl-L-citrulline)
Organism: Ectocarpus
8 reactions and 27 genes.

- N-acetyl-L-ornithine + 2-oxoglutarate <=> L-glutamate + N-acetyl-L-glutamate 5-semialdehyde in the cytosol. N2-Acetyl-L-ornithine:2-oxoglutarate aminotransferase, encoded by (Ecto_sp6_S_contig45_12466_1) or (Ecto_sp6_S_contig40_11681_1).
- N-acetyl-L-glutamate 5-semialdehyde + NADP+ + phosphate <=> H+ + N-acetylglutamyl-phosphate + NADPH in the cytosol. N-Acetyl-L-glutamate-5-semialdehyde:NADP+ 5-oxidoreductase, encoded by (Ecto_sp6_S_contig40_11700_1) or (Ecto_sp6_S_contig3_8855_1 and Ecto_sp6_S_contig263_8068_1) or (Ecto_sp6_S_contig6_14663_1) or (Ecto_sp6_S_contig4_11585_1).
- N-acetyl-L-glutamate + ATP <=> N-acetylglutamyl-phosphate + ADP in the cytosol. ATP:N-acetyl-L-glutamate 5-phosphotransferase, encoded by (Ecto_sp6_S_contig40_11700_1) or (Ecto_sp6_S_contig3_8855_1 and Ecto_sp6_S_contig263_8068_1) or (Ecto_sp6_S_contig43_12216_1).
- L-glutamate + acetyl-CoA <=> N-acetyl-L-glutamate + CoA + H+ in the cytosol. Acetyl-CoA:L-glutamate N-acetyltransferase, encoded by (Ecto_sp6_S_contig45_12502_1) or (Ecto_sp6_S_contig51_13593_1) or (Ecto_sp6_S_contig26_8010_1) or (Ecto_sp6_S_contig51_13593_1 and Ecto_sp6_S_contig51_13594_1) or (Ecto_sp6_S_contig40_11700_1) or (Ecto_sp6_S_contig26_8010_1 and Ecto_sp6_S_contig133_3101_1) or (Ecto_sp6_S_contig123_2356_1) or (Ecto_sp6_S_contig51_13594_1) or (Ecto_sp6_S_contig133_3101_1).
- 2 ATP + L-glutamine + hydrogencarbonate + H2O => L-glutamate + carbamoyl phosphate + 2 ADP + phosphate + 2 H+ in the cytosol. Carbon-dioxide:L-glutamine amido-ligase (ADP-forming,, encoded by (Ecto_sp6_S_contig4_11241_1) or (Ecto_sp6_S_contig8_17141_1 and Ecto_sp6_S_contig44_12387_1) or (Ecto_sp6_S_contig71_16303_1 and Ecto_sp6_S_contig71_16304_1) or (Ecto_sp6_S_contig41_11991_1) or (Ecto_sp6_S_contig71_16304_1) or (Ecto_sp6_S_contig44_12387_1) or (Ecto_sp6_S_contig8_17141_1) or (Ecto_sp6_S_contig44_12342_1) or (Ecto_sp6_S_contig15_4042_1).
- N-acetyl-L-citrulline + H2O => L-citrulline + acetate in the cytosol. N-acetyl-L-citrulline amidohydrolase, encoded by (Ecto_sp6_S_contig116_1750_1) or (Ecto_sp6_S_contig21_6627_1).
- L-aspartate + L-citrulline + ATP => H+ + L-arginino-succinate + diphosphate + AMP in the cytosol. L-Citrulline:L-aspartate ligase (AMP-forming), encoded by Ecto_sp6_S_contig46_12662_1.
- L-arginino-succinate <=> L-arginine + fumarate in the cytosol. N-(L-Argininosuccinate) arginie-lyase, encoded by (Ecto_sp6_S_contig20_6168_1) or (Ecto_sp6_S_contig60_14849_1).

Genes: Ecto_sp6_S_contig40_11700_1, Ecto_sp6_S_contig3_8855_1, Ecto_sp6_S_contig263_8068_1, Ecto_sp6_S_contig43_12216_1, Ecto_sp6_S_contig45_12466_1, Ecto_sp6_S_contig40_11681_1, Ecto_sp6_S_contig20_6168_1, Ecto_sp6_S_contig60_14849_1, Ecto_sp6_S_contig46_12662_1, Ecto_sp6_S_contig4_11241_1, Ecto_sp6_S_contig8_17141_1, Ecto_sp6_S_contig44_12387_1, Ecto_sp6_S_contig71_16303_1, Ecto_sp6_S_contig71_16304_1, Ecto_sp6_S_contig41_11991_1, Ecto_sp6_S_contig44_12342_1, Ecto_sp6_S_contig15_4042_1, Ecto_sp6_S_contig6_14663_1, Ecto_sp6_S_contig4_11585_1, Ecto_sp6_S_contig45_12502_1, Ecto_sp6_S_contig51_13593_1, Ecto_sp6_S_contig26_8010_1, Ecto_sp6_S_contig51_13594_1, Ecto_sp6_S_contig133_3101_1, Ecto_sp6_S_contig123_2356_1, Ecto_sp6_S_contig116_1750_1, Ecto_sp6_S_contig21_6627_1